Cardiolipin Biosynthesis CL(12:0/a-13:0/14:0/a-25:0) (SMP0191670)

Organism: Homo sapiens
Category: Metabolite Pathway / Metabolic

Summary
Cardiolipin (CL) is an important component of the inner mitochondrial membrane where it constitutes about 20% of the total lipid composition. It is essential for the optimal function of numerous enzymes that are involved in mitochondrial energy metabolism (Wikipedia). Cardiolipin biosynthesis occurs mainly in the mitochondria, but there also exists an alternative synthesis route for CDP-diacylglycerol that takes place in the endoplasmic reticulum. This second route may supplement this pathway. All membrane-localized enzymes are coloured dark green in the image. First, dihydroxyacetone phosphate (or glycerone phosphate) from glycolysis is used by the cytosolic enzyme glycerol-3-phosphate dehydrogenase [NAD(+)] to synthesize sn-glycerol 3-phosphate. Second, the mitochondrial outer membrane enzyme glycerol-3-phosphate acyltransferase esterifies an acyl-group to the sn-1 position of sn-glycerol 3-phosphate to form 1-acyl-sn-glycerol 3-phosphate (lysophosphatidic acid or LPA). Third, the enzyme 1-acyl-sn-glycerol-3-phosphate acyltransferase converts LPA into phosphatidic acid (PA or 1,2-diacyl-sn-glycerol 3-phosphate) by esterifying an acyl-group to the sn-2 position of the glycerol backbone. PA is then transferred to the inner mitochondrial membrane to continue cardiolipin synthesis. Fourth, magnesium-dependent phosphatidate cytidylyltransferase catalyzes the conversion of PA into CDP-diacylglycerol. Fifth, CDP-diacylglycerol--glycerol-3-phosphate 3-phosphatidyltransferase synthesizes phosphatidylglycerophosphate (PGP). Sixth, phosphatidylglycerophosphatase and protein-tyrosine phosphatase dephosphorylates PGP to form phosphatidylglycerol (PG). Last, cardiolipin synthase catalyzes the synthesis of cardiolipin by transferring a phosphatidyl group from a second CDP-diacylglycerol to PG. It requires a divalent metal cation cofactor.

References
PMID 16678169, PMID 21173190, PMID 22409430, PMID 18238778, PMID 24549054, PMID 7772607, PMID 14702039, PMID 17974005